# Inositol phosphate metabolism - Burkholderia humptydooensis 2002721687
KEGG pathway bul00562
Organism: Burkholderia humptydooensis 2002721687 (Prokaryotes > Bacteria > Betaproteobacteria > Burkholderia)
Projected from a reference pathway through KEGG orthologs, so not all of it need apply to this organism.
Class: Metabolism > Carbohydrate metabolism

Reactions
* 1D-myo-Inositol 3-phosphate => myo-Inositol. 1D-myo-Inositol 3-phosphate + H2O <=> myo-Inositol + Orthophosphate (R01187, EC 3.1.3.25). Catalysed by myo-inositol-1(or 4)-monophosphatase: BW21_1533.
* 1-Phosphatidyl-D-myo-inositol => Inositol 1-phosphate. 1-Phosphatidyl-D-myo-inositol + H2O <=> Inositol 1-phosphate + 1,2-Diacyl-sn-glycerol (R03332, EC 3.1.4.3). Catalysed by phospholipase C: BW21_1379, BW21_2240, BW21_2633, BW21_3542, BW21_4194, BW21_5271, BW21_5802.
* Inositol 1-phosphate => myo-Inositol. Inositol 1-phosphate + H2O <=> myo-Inositol + Orthophosphate (R01185, EC 3.1.3.25). Catalysed by myo-inositol-1(or 4)-monophosphatase: BW21_1533.
* myo-Inositol <=> 2,4,6/3,5-Pentahydroxycyclohexanone. myo-Inositol + NAD+ <=> 2,4,6/3,5-Pentahydroxycyclohexanone + NADH + H+ (R01183, EC 1.1.1.18). Catalysed by myo-inositol 2-dehydrogenase / D-chiro-inositol 1-dehydrogenase: BW21_2351, iolG (BW21_2352).
* 2,4,6/3,5-Pentahydroxycyclohexanone <=> 3D-3,5/4-Trihydroxycyclohexane-1,2-dione. 2,4,6/3,5-Pentahydroxycyclohexanone <=> 3D-3,5/4-Trihydroxycyclohexane-1,2-dione + H2O (R02782, EC 4.2.1.44). Catalysed by inosose dehydratase: iolE (BW21_2359).
* 3D-3,5/4-Trihydroxycyclohexane-1,2-dione => 5-Deoxy-D-glucuronate. 3D-3,5/4-Trihydroxycyclohexane-1,2-dione + H2O <=> 5-Deoxy-D-glucuronate (R08603, EC 3.7.1.22). Catalysed by 3D-(3,5/4)-trihydroxycyclohexane-1,2-dione acylhydrolase (decyclizing): iolD (BW21_2358).
* 5-Deoxy-D-glucuronate <=> 2-Deoxy-5-keto-D-gluconic acid (R08503, EC 5.3.1.30). Catalysed by 5-deoxy-glucuronate isomerase: iolB (BW21_2360).
* 2-Deoxy-5-keto-D-gluconic acid => 2-Deoxy-5-keto-D-gluconic acid 6-phosphate. 2-Deoxy-5-keto-D-gluconic acid + ATP <=> 2-Deoxy-5-keto-D-gluconic acid 6-phosphate + ADP (R05661, EC 2.7.1.92). Catalysed by 5-dehydro-2-deoxygluconokinase: iolC (BW21_2357).
* 3-Oxopropanoate => Acetyl-CoA. 3-Oxopropanoate + CoA + NAD+ <=> Acetyl-CoA + CO2 + NADH + H+ (R00705, EC 1.2.1.18, 1.2.1.27). Catalysed by malonate-semialdehyde dehydrogenase (acetylating) / methylmalonate-semialdehyde dehydrogenase: mmsA (BW21_211), mmsA (BW21_5113), mmsA (BW21_5247).
* 3-Oxopropanoate => Acetyl-CoA. 3-Oxopropanoate + CoA + NADP+ <=> Acetyl-CoA + CO2 + NADPH + H+ (R00706, EC 1.2.1.18). Catalysed by malonate-semialdehyde dehydrogenase (acetylating) / methylmalonate-semialdehyde dehydrogenase: mmsA.
* Glycerone phosphate => D-Glyceraldehyde 3-phosphate. D-Glyceraldehyde 3-phosphate <=> Glycerone phosphate (R01015, EC 5.3.1.1). Catalysed by triosephosphate isomerase (TIM): tpiA (BW21_2767).
* myo-Inositol 4-phosphate => myo-Inositol. myo-Inositol 4-phosphate + H2O <=> myo-Inositol + Orthophosphate (R01186, EC 3.1.3.25). Catalysed by myo-inositol-1(or 4)-monophosphatase: BW21_1533.
* D-Glucose 6-phosphate <=> 1D-myo-Inositol 3-phosphate (R07324, EC 5.5.1.4). Catalysed by myo-inositol-1-phosphate synthase: BW21_4465.
* 1D-chiro-Inositol <=> 1-Keto-D-chiro-inositol. 1D-chiro-Inositol + NAD+ <=> 1-Keto-D-chiro-inositol + NADH + H+ (R09951, EC 1.1.1.369). Catalysed by myo-inositol 2-dehydrogenase / D-chiro-inositol 1-dehydrogenase: BW21_2351, iolG.
